817.86 (emmamglass/PATHGENN): Tryptophan metabolism
Organism: Bacteroides fragilis
8 reactions and 6 genes.
The model file names no subsystems; reactions are grouped by the subsystem or pathway that their identifiers have in BiGG, VMH, KEGG or MetaCyc, so a group may be only a fragment of its pathway.
Identifiers like sld:T261_0279 are KEGG genes, often of other species, which seem to stand in for this genome's matching genes.

1. 5-Hydroxyindoleacetaldehyde:NAD+ oxidoreductase, EC 1.2.1.3
   5-Hydroxyindoleacetaldehyde + H2O + NAD <-> 5-Hydroxyindoleacetate + NADH + 2 H+  (cytosol)
   Genes: sld:T261_0279

2. Indole-3-acetaldehyde:NAD+ oxidoreductase, EC 1.2.1.3
   Indoleacetaldehyde + H2O + NAD <-> Indoleacetate + NADH + 2 H+  (cytosol)
   Genes: sld:T261_0279

3. 2-Amino-3-carboxymuconate semialdehyde carboxy-lyase, EC 4.1.1.45
   2-Amino-3-carboxymuconate semialdehyde + H+ -> 2-Aminomuconate semialdehyde + CO2  (cytosol)
   Genes: bbro:BAU06_20215

4. Arylformamidase, EC 3.5.1.9
   N-Formylkynurenine + H2O <-> L-Kynurenine + Formate + H+  (cytosol)
   Genes: roo:G5S37_31135

5. Aryl-formylamine amidohydrolase, EC 3.5.1.9
   5-Hydroxy-N-formylkynurenine + H2O <-> 5-Hydroxykynurenine + Formate + H+  (cytosol)
   Genes: roo:G5S37_31135

6. N-Formylanthranilate amidohydrolase, EC 3.5.1.9
   Formylanthranilate + H2O <-> Formate + H+ + Anthranilate  (cytosol)
   Genes: roo:G5S37_31135

7. Indole Acetamide Hydrolase, EC 3.5.1.4
   Indole-3-acetamide + H2O -> NH3 + Indoleacetate  (cytosol)
   Genes: lagg:B0E33_10030 or vei:Veis_0353

8. Hydorogen-peroxide:hydrogen-peroxide oxidoreductase, EC 1.11.1.21, 1.11.1.6
   2 3-Hydroxyanthranilate + 4 O2 -> 2 O2- + Cinnavalininate + 2 H2O2 + 2 H+  (cytosol)
   Genes: bfr:BF1245